One carbon pool by folate in Lactobacillus kefiranofaciens ZW3
Subsystem of Lactobacillus kefiranofaciens ZW3 (Tjmoutinho/Lactobacillus), a genome-scale metabolic model of Lactobacillus kefiranofaciens ZW3. It holds 9 reactions and 7 genes.
The model file names no subsystems; reactions are grouped by the subsystem or pathway that their identifiers have in BiGG, VMH, KEGG or MetaCyc, so a group may be only a fragment of its pathway.

reaction | equation | compartment | EC | gene rule | PMID
5-methyltetrahydrofolate:NADP+ oxidoreductase | NADP + 5-Methyltetrahydrofolate ⇌ NADPH + H+ + 5-10-Methylenetetrahydrofolate | cytosol | 1.5.1.20 | 1033837_._3_._peg_._2237 | -
5,10-methylenetetrahydrofolate:NADP+ oxidoreductase | NADP + 5-10-Methylenetetrahydrofolate ⇌ NADPH + 5-10-Methenyltetrahydrofolate | cytosol | 1.5.1.5 | 1033837_._3_._peg_._610 and 1033837_._3_._peg_._610 | -
5,10-Methenyltetrahydrofolate 5-hydrolase(decyclizing) | H2O + 5-10-Methenyltetrahydrofolate ⇌ H+ + 10-Formyltetrahydrofolate | cytosol | 3.5.4.9 | (1033837_._3_._peg_._1957 or 1033837_._3_._peg_._767) or (1033837_._3_._peg_._610 and 1033837_._3_._peg_._610) | -
Formate:tetrahydrofolate ligase (ADP-forming) | ATP + Formate + Tetrahydrofolate ⇌ ADP + Phosphate + 10-Formyltetrahydrofolate | cytosol | 6.3.4.3 | 1033837_._3_._peg_._1957 or 1033837_._3_._peg_._767 | -
5-methyltetrahydrofolate:NAD+ oxidoreductase | NAD + 5-Methyltetrahydrofolate ⇌ NADH + H+ + 5-10-Methylenetetrahydrofolate | cytosol | 1.5.1.20 | 1033837_._3_._peg_._2237 | -
5-Formyltetrahydrofolate:L-glutamate N-formiminotransferase | L-Glutamate + 5-Formyltetrahydrofolate ⇌ H+ + Tetrahydrofolate + N-Formyl-L-glutamate | cytosol | 2.1.2.5 | 1033837_._3_._peg_._620 | -
5,6,7,8-Tetrahydrofolate:NADP+ oxidoreductase | NADP + Tetrahydrofolate ⇌ NADPH + H+ + Dihydrofolate | cytosol | 1.5.1.3 | 1033837_._3_._peg_._1055 | -
Dihydrofolate:NADP+ oxidoreductase | NADP + Dihydrofolate ⇌ NADPH + H+ + Folate | cytosol | 1.5.1.3 | 1033837_._3_._peg_._1055 | -
5-Formyltetrahydrofolate cyclo-ligase (ADP-forming) | ATP + 5-Formyltetrahydrofolate → ADP + Phosphate + 5-10-Methenyltetrahydrofolate | cytosol | 6.3.3.2 | 1033837_._3_._peg_._487 | -